One subsystem of Gut microbiome atlas model msp_0021, a genome-scale metabolic model of Bacteroides xylanisolvens (metagenomic species pangenome msp_0021): 19 reactions.
The model file names no subsystems; reactions are grouped by the subsystem or pathway that their identifiers have in BiGG, VMH, KEGG or MetaCyc, so a group may be only a fragment of its pathway.

- 2-Phospho-D-glycerate <-> H2O + Phosphoenolpyruvate in the cytosol. 2-Phospho-D-glycerate hydro-lyase (EC 4.2.1.11), no gene assigned.
- ADP + Phosphoenolpyruvate -> ATP + Pyruvate in the cytosol. ATP:pyruvate O2-phosphotransferase (EC 2.7.1.40), no gene assigned.
- Pyruvate + TPP + H+ -> CO2 + 2-Hydroxyethyl-ThPP in the cytosol. pyruvate:thiamin diphosphate acetaldehydetransferase (EC 1.2.4.1, 2.2.1.6, 4.1.1.1), no gene assigned.
- CoA + Pyruvate + 2 Oxidizedferredoxin -> CO2 + Acetyl-CoA + 2 H+ + 2 Reducedferredoxin in the cytosol. pyruvate:ferredoxin 2-oxidoreductase (CoA-acetylating) (EC 1.2.7.1), no gene assigned.
- NAD + Ethanol <-> NADH + H+ + Acetaldehyde in the cytosol. Ethanol:NAD+ oxidoreductase (EC 1.1.1.1, 1.1.1.71), no gene assigned.
- H2O + NAD + Acetaldehyde -> NADH + Acetate + 2 H+ in the cytosol. Acetaldehyde:NAD+ oxidoreductase (EC 1.2.1.3, 1.2.1.5), no gene assigned.
- ATP + CoA + Acetate + H+ -> PPi + AMP + Acetyl-CoA in the cytosol. Acetate:CoA ligase (AMP-forming) (EC 6.2.1.1), no gene assigned.
- Glucose-1-phosphate <-> D-glucose-6-phosphate in the cytosol. alpha-D-Glucose 1-phosphate 1,6-phosphomutase (EC 5.4.2.2, 5.4.2.5), no gene assigned.
- D-glucose-6-phosphate <-> beta-D-Glucose 6-phosphate in the cytosol. alpha-D-Glucose 6-phosphate ketol-isomerase (EC 5.1.3.15, 5.3.1.9), no gene assigned.
- beta-D-Glucose 6-phosphate <-> D-fructose-6-phosphate in the cytosol. beta-D-Glucose 6-phosphate ketol-isomerase (EC 5.3.1.9), no gene assigned.
- Glyceraldehyde3-phosphate <-> Glycerone-phosphate in the cytosol. D-Glyceraldehyde-3-phosphate ketol-isomerase (EC 5.3.1.1), no gene assigned.
- 2-Phospho-D-glycerate <-> 3-Phosphoglycerate in the cytosol. 2-Phospho-D-glycerate 2,3-phosphomutase (EC 5.4.2.1, 5.4.2.4), no gene assigned.
- D-Glucose <-> beta-D-Glucose in the cytosol. alpha-D-Glucose 1-epimerase (EC 5.1.3.3), no gene assigned.
- ATP + beta-D-Glucose -> ADP + beta-D-Glucose 6-phosphate in the cytosol. ATP:D-glucose 6-phosphotransferase (EC 2.7.1.1, 2.7.1.2), no gene assigned.
- D-Glucose + H+ + Protein N-pros-phosphohistidine -> D-glucose-6-phosphate + Protein histidine in the cytosol. Protein-N(pai)-phosphohistidine:sugar N(pai)-phosphotransferase (EC 2.7.1.69), no gene assigned.
- H+ + Salicin + Protein N-pros-phosphohistidine -> Salicin-6P + Protein histidine in the cytosol. Protein-N(pai)-phosphohistidine:sugar N(pai)-phosphotransferase (EC 2.7.1.69), no gene assigned.
- H2O + Salicin-6P -> beta-D-Glucose 6-phosphate + Saligenin in the cytosol. Salicin 6-phosphate glucohydrolase (EC 3.2.1.86), no gene assigned.
- H+ + Ursin + Protein N-pros-phosphohistidine -> Arbutin-6P + Protein histidine in the cytosol. Protein-N(pai)-phosphohistidine:sugar N(pai)-phosphotransferase (EC 2.7.1.69), no gene assigned.
- H2O + Arbutin-6P -> Quinol + beta-D-Glucose 6-phosphate in the cytosol. Arbutin 6-phosphate glucohydrolase (EC 3.2.1.86), no gene assigned.

Subsystem: Glycolysis / Gluconeogenesis